One subsystem of 1308.0 (lanl/friendlyNets), a genome-scale metabolic model of Streptococcus thermophilus: 4 reactions and 4 genes.
The model file names no subsystems; reactions are grouped by the subsystem or pathway that their identifiers have in BiGG, VMH, KEGG or MetaCyc, so a group may be only a fragment of its pathway.

1. L-cysteinylglycine dipeptidase, EC 3.4.11.1, 3.4.11.2, 3.4.11.23
   H2O + Cys-Gly <-> Glycine + L-Cysteine  (cytosol)
   Genes: QYK21052.1 or QYK21189.1

2. gamma-L-Glutamyl-L-cysteine:glycine ligase (ADP-forming), EC 6.3.2.3
   ATP + Glycine + gamma-Glutamylcysteine -> ADP + Phosphate + GSH + H+  (cytosol)
   Genes: QYK20939.1

3. glutathione:NADP+ oxidoreductase, EC 1.6.4.2, 1.8.1.7
   NADP + 2 GSH <-> Oxidized glutathione + NADPH + H+  (cytosol)
   Genes: QYK21713.1

4. L-Glutamate:L-cysteine gamma-ligase (ADP-forming), EC 6.3.2.2
   L-Glutamate + L-Cysteine + ATP -> ADP + Phosphate + H+ + gamma-Glutamylcysteine  (cytosol)
   Genes: QYK20939.1

Genes: QYK20939.1, QYK21052.1, QYK21189.1, QYK21713.1

Subsystem: Glutathione metabolism